Cardiolipin Biosynthesis CL(16:1(9Z)/20:4(5Z,8Z,11Z,14Z)/16:1(9Z)/22:5(4Z,7Z,10Z,13Z,16Z)) (SMP0027772, PW028649)

Organism: Homo sapiens
Category: Metabolic

Summary
Cardiolipin (CL) is an important component of the inner mitochondrial membrane where it constitutes about 20% of the total lipid composition. It is essential for the optimal function of numerous enzymes that are involved in mitochondrial energy metabolism. (Wikipedia) Cardiolipin biosynthesis occurs mainly in the mitochondria, but there also exists an alternative synthesis route for CDP-diacylglycerol that takes place in the endoplasmic reticulum. This second route may supplement this pathway. All membrane-localized enzymes are coloured dark green in the image. First, dihydroxyacetone phosphate (or glycerone phosphate) from glycolysis is used by the cytosolic enzyme glycerol-3-phosphate dehydrogenase [NAD(+)] to synthesize sn-glycerol 3-phosphate. Second, the mitochondrial outer membrane enzyme glycerol-3-phosphate acyltransferase esterifies an acyl-group to the sn-1 position of sn-glycerol 3-phosphate to form 1-acyl-sn-glycerol 3-phosphate (lysophosphatidic acid or LPA). Third, the enzyme 1-acyl-sn-glycerol-3-phosphate acyltransferase converts LPA into phosphatidic acid (PA or 1,2-diacyl-sn-glycerol 3-phosphate) by esterifying an acyl-group to the sn-2 position of the glycerol backbone. PA is then transferred to the inner mitochondrial membrane to continue cardiolipin synthesis. Fourth, magnesium-dependent phosphatidate cytidylyltransferase catalyzes the conversion of PA into CDP-diacylglycerol. Fifth, CDP-diacylglycerol--glycerol-3-phosphate 3-phosphatidyltransferase synthesizes phosphatidylglycerophosphate (PGP). Sixth, phosphatidylglycerophosphatase and protein-tyrosine phosphatase dephosphorylates PGP to form phosphatidylglycerol (PG). Last, cardiolipin synthase catalyzes the synthesis of cardiolipin by transferring a phosphatidyl group from a second CDP-diacylglycerol to PG. It requires a divalent metal cation cofactor.

Proteins
Phosphatidate cytidylyltransferase 2 (CDS2, O95674); Cardiolipin synthase (CRLS1, Q9UJA2); CDP-diacylglycerol--glycerol-3-phosphate 3-phosphatidyltransferase, mitochondrial (PGS1, Q32NB8); Glycerol-3-phosphate acyltransferase 1, mitochondrial (GPAM, Q9HCL2); Glycerol-3-phosphate dehydrogenase [NAD(+)], cytoplasmic (GPD1, P21695); Phosphatidylglycerophosphatase and protein-tyrosine phosphatase 1 (PTPMT1, Q8WUK0); 1-acyl-sn-glycerol-3-phosphate acyltransferase epsilon (AGPAT5, Q9NUQ2)

Metabolites
Arachidonyl-CoA; CDP-DG(16:1(9Z)/20:4(5Z,8Z,11Z,14Z)); CDP-DG(16:1(9Z)/22:5(4Z,7Z,10Z,13Z,16Z)); CL(16:1(9Z)/20:4(5Z,8Z,11Z,14Z)/16:1(9Z)/22:5(4Z,7Z,10Z,13Z,16Z)); Coenzyme A; Cytidine monophosphate; Cytidine triphosphate; Dihydroxyacetone phosphate; Glycerol 3-phosphate; Hydrogen Ion; LPA(16:1(9Z)/0:0); NAD; NADH; PA(16:1(9Z)/20:4(5Z,8Z,11Z,14Z)); PG(16:1(9Z)/20:4(5Z,8Z,11Z,14Z)); PGP(16:1(9Z)/20:4(5Z,8Z,11Z,14Z)); Palmitoleyl-CoA; Phosphate; Pyrophosphate; Water

Reactions and transport
1. NADH + Dihydroxyacetone phosphate + Hydrogen Ion => NAD + Glycerol 3-phosphate; enzyme: Glycerol-3-phosphate dehydrogenase [NAD(+)], cytoplasmic (GPD1)
2. Palmitoleyl-CoA + Glycerol 3-phosphate => Coenzyme A + LPA(16:1(9Z)/0:0); enzyme: Glycerol-3-phosphate acyltransferase 1, mitochondrial (GPAM)
3. LPA(16:1(9Z)/0:0) + Arachidonyl-CoA => Coenzyme A + PA(16:1(9Z)/20:4(5Z,8Z,11Z,14Z)); enzyme: 1-acyl-sn-glycerol-3-phosphate acyltransferase epsilon (AGPAT5)
4. Cytidine triphosphate + PA(16:1(9Z)/20:4(5Z,8Z,11Z,14Z)) => Pyrophosphate + CDP-DG(16:1(9Z)/20:4(5Z,8Z,11Z,14Z)); enzyme: Phosphatidate cytidylyltransferase 2 (CDS2); EC 2.7.7.41
5. CDP-DG(16:1(9Z)/20:4(5Z,8Z,11Z,14Z)) + Glycerol 3-phosphate => Cytidine monophosphate + PGP(16:1(9Z)/20:4(5Z,8Z,11Z,14Z)); enzyme: CDP-diacylglycerol--glycerol-3-phosphate 3-phosphatidyltransferase, mitochondrial (PGS1); EC 2.7.8.5
6. Water + PGP(16:1(9Z)/20:4(5Z,8Z,11Z,14Z)) => Phosphate + PG(16:1(9Z)/20:4(5Z,8Z,11Z,14Z)); enzyme: Phosphatidylglycerophosphatase and protein-tyrosine phosphatase 1 (PTPMT1)
7. PG(16:1(9Z)/20:4(5Z,8Z,11Z,14Z)) + CDP-DG(16:1(9Z)/22:5(4Z,7Z,10Z,13Z,16Z)) => Cytidine monophosphate + CL(16:1(9Z)/20:4(5Z,8Z,11Z,14Z)/16:1(9Z)/22:5(4Z,7Z,10Z,13Z,16Z)); enzyme: Cardiolipin synthase (CRLS1)

Linked pathways
Glycolysis via Dihydroxyacetone phosphate

References
PMID 16678169, PMID 21173190, PMID 22409430, PMID 18238778, PMID 16460752, PMID 24549054, PMID 7772607, PMID 14702039, PMID 17974005